One subsystem of AGORA2 Bifidobacterium breve JCM 7019, a genome-scale metabolic model of Bifidobacterium breve JCM 7019, version 2.01: 4 reactions and 3 genes.

1. Adenine Phosphoribosyltransferase, EC 2.4.2.7, 2.4.2.8
   Adenine + 5-Phospho-alpha-D-ribose 1-diphosphate => AMP + Diphosphate  (cytosol)
   Genes: B7019_RS05495

2. Guanine Phosphoribosyltransferase, EC 2.4.2.22, 2.4.2.7, 2.4.2.8
   Guanine + 5-Phospho-alpha-D-ribose 1-diphosphate => GMP + Diphosphate  (cytosol)
   Genes: B7019_RS08095

3. Hypoxanthine Phosphoribosyltransferase (Hypoxanthine), EC 2.4.2.8
   Hypoxanthine + 5-Phospho-alpha-D-ribose 1-diphosphate => IMP + Diphosphate  (cytosol)
   Genes: B7019_RS08095

4. uracil phosphoribosyltransferase, EC 2.4.2.9
   5-Phospho-alpha-D-ribose 1-diphosphate + uracil => Diphosphate + UMP  (cytosol)
   Genes: B7019_RS09410 and unknown gene

Genes: B7019_RS05495, B7019_RS08095, B7019_RS09410

Subsystem: Nucleotide salvage pathway